Benzoate degradation in Nocardioides sp. (strain BAA-499 / JS614)
Subsystem of Path2Models BMID000000141618, a genome-scale metabolic model of Nocardioides sp. (strain BAA-499 / JS614). It holds 20 reactions and 70 genes.
The model assigns no subsystems; reactions are grouped by the KEGG pathway of their KEGG reaction, so a group may be only a fragment of its pathway. Arrows are two-way because the pipeline did not curate directions.

reaction | equation | compartment | EC | gene rule | PMID
(S)-3-Hydroxybutanoyl-CoA hydro-lyase | H2O + crotonoyl-CoA(4-) <=> (S)-3-hydroxybutanoyl-CoA(4-) | intracellular | 4.2.1.-, 4.2.1.116, 4.2.1.17, 4.2.1.55 | Noca_0288 or Noca_0802 or Noca_2127 or Noca_2726 or Noca_2743 or Noca_4139 or Noca_4562 or MetaCyc_GH4V_874_MONOMER or MetaCyc_GH4V_879_MONOMER or MetaCyc_GH4V_2162_MONOMER | -
(S)-3-Hydroxybutanoyl-CoA:NADP+ oxidoreductase | H(+) + acetoacetyl-CoA(4-) + NADPH <=> (S)-3-hydroxybutanoyl-CoA(4-) + NADP(+) | intracellular | 1.1.1.157, 1.1.1.35 | Noca_1784 or Noca_4074 or Noca_4294 or Noca_4562 | -
Acetyl-CoA:acetyl-CoA C-acetyltransferase | CoA + acetoacetyl-CoA(4-) <=> 2 acetyl-CoA(4-) | intracellular | 2.3.1.16, 2.3.1.9 | Noca_1371 or Noca_1797 or Noca_1828 or Noca_2734 or Noca_2740 or Noca_2764 or Noca_2847 or Noca_4142 or Noca_4563 | -
Succinyl-CoA:acetyl-CoA C-acyltransferase | CoA + 3-oxoadipyl-CoA(5-) <=> acetyl-CoA(4-) + succinyl-CoA(5-) | intracellular | 2.3.1.-, 2.3.1.16, 2.3.1.174 | Noca_1013 or Noca_2853 | -
acetaldehyde:NAD+ oxidoreductase (CoA-acetylating) | H(+) + NADH(2-) + acetyl-CoA(4-) <=> CoA + acetaldehyde + NAD(+) | intracellular | 1.2.1.10 | Noca_1650 or Noca_2150 or MetaCyc_GH4V_40_MONOMER or MetaCyc_GH4V_89_MONOMER or MetaCyc_GH4V_1207_MONOMER or MetaCyc_GH4V_1445_MONOMER or MetaCyc_GH4V_2130_MONOMER or MetaCyc_GH4V_2822_MONOMER or MetaCyc_GH4V_3267_MONOMER or MetaCyc_GH4V_3579_MONOMER or MetaCyc_GH4V_3683_MONOMER or MetaCyc_GH4V_4238_MONOMER or MetaCyc_GH4V_4249_MONOMER or MetaCyc_GH4V_4332_MONOMER or MetaCyc_GH4V_1676_MONOMER or MetaCyc_GH4V_2185_MONOMER or MetaCyc_GH4V_4081_MONOMER | -
4-hydroxy-2-oxopentanoate pyruvate-lyase (acetaldehyde-forming) | pyruvate + acetaldehyde <=> 4-hydroxy-2-oxopentanoate | intracellular | 4.1.3.39 | Noca_1649 or Noca_2149 or MetaCyc_GH4V_1675_MONOMER or MetaCyc_GH4V_2184_MONOMER | -
benzene,NADH:oxygene 1,2-oxidoreductase | H(+) + NADH(2-) + benzene + dioxygen <=> cis-1,2-dihydrobenzene-1,2-diol + NAD(+) | intracellular | 1.14.12.3 | Noca_0832 or Noca_2552 or Noca_4282 | -
R05582 | H(+) + NADH(2-) + 2-ketocyclohexane-1-carboxyl-CoA <=> 2-hydroxy-cyclohexane-1-carboxyl-CoA + NAD(+) | intracellular | 1.1.1.- | Noca_4297 | -
Succinyl-CoA:3-oxoadipate CoA-transferase | 3-oxoadipate + succinyl-CoA(5-) <=> 3-oxoadipyl-CoA(5-) + succinate(2-) | intracellular | 2.8.3.6 | Noca_1014 or Noca_1015 | -
R05619 | AH2 + cyclohex-1-ene-1-carboxyl-CoA <=> cyclohexane-1-carboxyl-CoA + an oxidized electron acceptor | intracellular | 1.3.-.- | Noca_4298 | -
R05620 | diphosphate(3-) + AMP + cyclohexane-1-carboxyl-CoA <=> CoA + ATP + cyclohexanecarboxylate | intracellular | 6.2.1.- | Noca_4296 | -
Catechol:oxygen 1,2-oxidoreductase(decyclizing) | 2 H(+) + cis,cis-muconate <=> catechol + dioxygen | intracellular | 1.13.11.1 | Noca_0836 or MetaCyc_GH4V_853_MONOMER | -
Protocatechuate:oxygen 3,4-oxidoreductase (decyclizing) | 2 H(+) + 3-carboxy-cis,cis-muconate(3-) <=> 3,4-dihydroxybenzoate + dioxygen | intracellular | 1.13.11.3 | - | -
4-Oxalocrotonate carboxy-lyase | H(+) + (3E)-2-oxohex-3-enedioate <=> CO(2) + 2-Hydroxy-2,4-pentadienoate | intracellular | 4.1.1.77 | Noca_1651 or Noca_2055 or Noca_2151 or MetaCyc_GH4V_1677_MONOMER or MetaCyc_GH4V_2090_MONOMER or MetaCyc_GH4V_2186_MONOMER | -
4-Carboxymuconolactone carboxy-lyase | H(+) + 2-(carboxylatomethyl)-5-oxo-2,5-dihydro-2-furoate(2-) <=> CO(2) + 5-oxo-4,5-dihydro-2-furylacetate | intracellular | 4.1.1.44 | Noca_1011 or MetaCyc_GH4V_1030_MONOMER or MetaCyc_GH4V_2883_MONOMER or MetaCyc_GH4V_3216_MONOMER | -
4-carboxymethylbut-3-en-4-olide enol-lactonohydrolase | H2O + 5-oxo-4,5-dihydro-2-furylacetate <=> H(+) + 3-oxoadipate | intracellular | 3.1.1.24 | Noca_1011 | -
5-oxo-2,5-dihydrofuran-2-acetate delta3-delat2-isomerase | 5-oxo-2,5-dihydro-2-furylacetate <=> 5-oxo-4,5-dihydro-2-furylacetate | intracellular | 5.3.3.4 | Noca_0837 or MetaCyc_GH4V_854_MONOMER | -
R02763 | 2-Hydroxymuconate semialdehyde + CO(2) <=> 2 H(+) + 3-Carboxy-2-hydroxymuconate semialdehyde | intracellular | 4.1.1.- | Noca_2138 | -
2,5-Dihydro-5-oxofuran-2-acetate lyase (decyclizing) | H(+) + cis,cis-muconate <=> 5-oxo-2,5-dihydro-2-furylacetate | intracellular | 5.5.1.1 | MetaCyc_GH4V_852_MONOMER | -
2-Carboxy-2,5-dihydro-5-oxofuran-2-acetate lyase (decyclizing) | H(+) + 3-carboxy-cis,cis-muconate(3-) <=> 2-(carboxylatomethyl)-5-oxo-2,5-dihydro-2-furoate(2-) | intracellular | 5.5.1.2 | MetaCyc_GH4V_4892_MONOMER | -

Genes: Noca_0288, Noca_0802, Noca_2127, Noca_2726, Noca_2743, Noca_4139, Noca_4562, MetaCyc_GH4V_874_MONOMER, MetaCyc_GH4V_879_MONOMER, MetaCyc_GH4V_2162_MONOMER, Noca_1371, Noca_1797, Noca_1828, Noca_2734, Noca_2740, Noca_2764, Noca_2847, Noca_4142, Noca_4563, Noca_1649, Noca_2149, MetaCyc_GH4V_1675_MONOMER, MetaCyc_GH4V_2184_MONOMER, Noca_0832, Noca_2552, Noca_4282, Noca_1011, MetaCyc_GH4V_1030_MONOMER, MetaCyc_GH4V_2883_MONOMER, MetaCyc_GH4V_3216_MONOMER, Noca_4297, Noca_4298, Noca_4296, Noca_1784, Noca_4074, Noca_4294, Noca_1013, Noca_2853, Noca_0837, MetaCyc_GH4V_854_MONOMER, Noca_0836, MetaCyc_GH4V_853_MONOMER, Noca_1014, Noca_1015, Noca_1651, Noca_2055, Noca_2151, MetaCyc_GH4V_1677_MONOMER, MetaCyc_GH4V_2090_MONOMER, MetaCyc_GH4V_2186_MONOMER, Noca_1650, Noca_2150, MetaCyc_GH4V_40_MONOMER, MetaCyc_GH4V_89_MONOMER, MetaCyc_GH4V_1207_MONOMER, MetaCyc_GH4V_1445_MONOMER, MetaCyc_GH4V_2130_MONOMER, MetaCyc_GH4V_2822_MONOMER, MetaCyc_GH4V_3267_MONOMER, MetaCyc_GH4V_3579_MONOMER, MetaCyc_GH4V_3683_MONOMER, MetaCyc_GH4V_4238_MONOMER, MetaCyc_GH4V_4249_MONOMER, MetaCyc_GH4V_4332_MONOMER, MetaCyc_GH4V_1676_MONOMER, MetaCyc_GH4V_2185_MONOMER, MetaCyc_GH4V_4081_MONOMER, Noca_2138, MetaCyc_GH4V_852_MONOMER, MetaCyc_GH4V_4892_MONOMER